One subsystem of AGORA2 Escherichia coli MP021552 7, a genome-scale metabolic model of Escherichia coli MP021552 7, version 2.01: 1165 reactions (part 5 of 6).

- Mn2+ [extracellular space] ⇌ Mn2+ [periplasm]. Mn2+ diffusion extracellular to periplasm, no gene assigned.
- proton [periplasm] + Mn2+ [periplasm] → proton [cytosol] + Mn2+ [cytosol]. manganese transport in via proton symport, periplasmatic, no gene assigned.
- D-Mannitol [extracellular space] ⇌ D-Mannitol [periplasm]. D-Mannitol diffusion extracellular to periplasm, no gene assigned.
- D-Mannitol [periplasm] + Phosphoenolpyruvate [cytosol] → D-Mannitol 1-phosphate [cytosol] + Pyruvate [cytosol]. mannitol transport via PEP:Pyr PTS, periplasmatic, no gene assigned.
- 3-(n-Morpholino)Propanesulfonic Acid [extracellular space] ⇌ 3-(n-Morpholino)Propanesulfonic Acid [periplasm]. 3-(n-Morpholino)Propanesulfonic Acid diffusion extracellular to periplasm, no gene assigned.
- ATP [cytosol] + Water [cytosol] + 3-(n-Morpholino)Propanesulfonic Acid [periplasm] → ADP [cytosol] + proton [cytosol] + 3-(n-Morpholino)Propanesulfonic Acid [cytosol] + hydrogenphosphate [cytosol]. MOPS transport via ABC system, periplasmatic, no gene assigned.
- Menaquinone 7 [cytosol] → Menaquinone 7 [periplasm]. Menaquinone 7 secretion, periplasmatic, no gene assigned.
- Menaquinone 7 [extracellular space] ⇌ Menaquinone 7 [periplasm]. Menaquinone 7 diffusion extracellular to periplasm, no gene assigned.
- Morphine 3-Glucuronide [extracellular space] ⇌ Morphine 3-Glucuronide [periplasm]. Morphine 3-Glucuronide diffusion extracellular to periplasm, no gene assigned.
- proton [periplasm] + Morphine 3-Glucuronide [periplasm] → proton [cytosol] + Morphine 3-Glucuronide [cytosol]. Glucuronate transport in via proton symport Morphine 3-Glucuronide, periplasmatic, no gene assigned.
- Morphine 6-Glucuronide [extracellular space] ⇌ Morphine 6-Glucuronide [periplasm]. Morphine 6-Glucuronide diffusion extracellular to periplasm, no gene assigned.
- proton [periplasm] + Morphine 6-Glucuronide [periplasm] → proton [cytosol] + Morphine 6-Glucuronide [cytosol]. Glucuronate transport in via proton symport Morphine 6-Glucuronide, periplasmatic, no gene assigned.
- Morphine [cytosol] → Morphine [periplasm]. beta-glucuronidase reaction product export Morphine, periplasmatic, no gene assigned.
- Morphine [extracellular space] ⇌ Morphine [periplasm]. Morphine diffusion extracellular to periplasm, no gene assigned.
- methanesulfonate [extracellular space] ⇌ methanesulfonate [periplasm]. methanesulfonate diffusion extracellular to periplasm, no gene assigned.
- ATP [cytosol] + Water [cytosol] + methanesulfonate [periplasm] → ADP [cytosol] + proton [cytosol] + methanesulfonate [cytosol] + hydrogenphosphate [cytosol]. methanesulfonate transport via ABC system (periplasm), periplasmatic, no gene assigned.
- 5-Methyltetrahydrofolate [cytosol] → 5-Methyltetrahydrofolate [periplasm]. Transport of Thf, Extracellular , periplasmatic, no gene assigned.
- Metronidazole Beta-D-Glucuronide [extracellular space] ⇌ Metronidazole Beta-D-Glucuronide [periplasm]. Metronidazole Beta-D-Glucuronide diffusion extracellular to periplasm, no gene assigned.
- proton [periplasm] + Metronidazole Beta-D-Glucuronide [periplasm] → proton [cytosol] + Metronidazole Beta-D-Glucuronide [cytosol]. Glucuronate transport in via proton symport Metronidazole Beta-D-Glucuronide, periplasmatic, no gene assigned.
- Metronidazole [cytosol] → Metronidazole [periplasm]. beta-glucuronidase reaction product export Metronidazole, periplasmatic, no gene assigned.
- Metronidazole [extracellular space] ⇌ Metronidazole [periplasm]. Metronidazole diffusion extracellular to periplasm, no gene assigned.
- Sodium [extracellular space] ⇌ Sodium [periplasm]. Sodium diffusion extracellular to periplasm, no gene assigned.
- proton [cytosol] + Nicotinate [cytosol] ⇌ proton [periplasm] + Nicotinate [periplasm]. Nicotinic acid transport by proton symport reversible, periplasmatic, no gene assigned.
- Nicotinate [extracellular space] ⇌ Nicotinate [periplasm]. Nicotinate diffusion extracellular to periplasm, no gene assigned.
- proton [periplasm] + Sodium [cytosol] ⇌ proton [cytosol] + Sodium [periplasm]. Sodium Proton Antiporter (H:Na Is 1:1), periplasmatic, no gene assigned.
- proton [cytosol] + Nicotinamide [cytosol] ⇌ proton [periplasm] + Nicotinamide [periplasm]. Nicotinamide transport by proton symport reversible, periplasmatic, no gene assigned.
- Nicotinamide [extracellular space] ⇌ Nicotinamide [periplasm]. Nicotinamide diffusion extracellular to periplasm, no gene assigned.
- Nitrosochloramphenicol [extracellular space] ⇌ Nitrosochloramphenicol [periplasm]. Nitrosochloramphenicol diffusion extracellular to periplasm, no gene assigned.
- Ammonium [periplasm] ⇌ Ammonium [cytosol]. Transport of Ammonium ion, periplasmatic, no gene assigned.
- Ammonium [extracellular space] ⇌ Ammonium [periplasm]. Ammonium diffusion extracellular to periplasm, no gene assigned.
- NMN [extracellular space] ⇌ NMN [periplasm]. NMN diffusion extracellular to periplasm, no gene assigned.
- NMN [periplasm] → NMN [cytosol]. NMN permease, periplasmatic, no gene assigned.
- Nitrite [extracellular space] ⇌ Nitrite [periplasm]. Nitrite diffusion extracellular to periplasm, no gene assigned.
- proton [periplasm] + Nitrite [periplasm] → proton [cytosol] + Nitrite [cytosol]. nitrite transport in via proton symport, irreversible, periplasmatic, no gene assigned.
- Nitrite [cytosol] + Nitrate [periplasm] → Nitrite [periplasm] + Nitrate [cytosol]. nitrate transport in via nitrite antiport, periplasmatic, no gene assigned.
- Nitrate [extracellular space] ⇌ Nitrate [periplasm]. Nitrate diffusion extracellular to periplasm, no gene assigned.
- ATP [cytosol] + Water [cytosol] + Nitrate [periplasm] → ADP [cytosol] + proton [cytosol] + Nitrate [cytosol] + hydrogenphosphate [cytosol]. nitrate transport via ABC system, periplasmatic (EC 3.6.3.26), no gene assigned.
- proton [periplasm] + Nitrate [periplasm] → proton [cytosol] + Nitrate [cytosol]. nitrate transport in via proton symport, periplasmatic, no gene assigned.
- Nisoldipine (M5) Glucuronide [extracellular space] ⇌ Nisoldipine (M5) Glucuronide [periplasm]. Nisoldipine (M5) Glucuronide diffusion extracellular to periplasm, no gene assigned.
- proton [periplasm] + Nisoldipine (M5) Glucuronide [periplasm] → proton [cytosol] + Nisoldipine (M5) Glucuronide [cytosol]. Glucuronate transport in via proton symport Nisoldipine (M5) Glucuronide, periplasmatic, no gene assigned.
- Nisoldipine (M5) [cytosol] → Nisoldipine (M5) [periplasm]. beta-glucuronidase reaction product export Nisoldipine (M5), periplasmatic, no gene assigned.
- Nisoldipine (M5) [extracellular space] ⇌ Nisoldipine (M5) [periplasm]. Nisoldipine (M5) diffusion extracellular to periplasm, no gene assigned.
- Norverapamil Glucuronide [extracellular space] ⇌ Norverapamil Glucuronide [periplasm]. Norverapamil Glucuronide diffusion extracellular to periplasm, no gene assigned.
- proton [periplasm] + Norverapamil Glucuronide [periplasm] → proton [cytosol] + Norverapamil Glucuronide [cytosol]. Glucuronate transport in via proton symport Norverapamil Glucuronide, periplasmatic, no gene assigned.
- Norverapamil [extracellular space] ⇌ Norverapamil [periplasm]. Norverapamil diffusion extracellular to periplasm, no gene assigned.
- Nitrazepam, Benzalin, Neozepam [extracellular space] ⇌ Nitrazepam, Benzalin, Neozepam [periplasm]. Nitrazepam, Benzalin, Neozepam diffusion extracellular to periplasm, no gene assigned.
- N-Hydroxylated Phenacetin Glucuronide [extracellular space] ⇌ N-Hydroxylated Phenacetin Glucuronide [periplasm]. N-Hydroxylated Phenacetin Glucuronide diffusion extracellular to periplasm, no gene assigned.
- N-Hydroxylated Phenacetin Glucuronide [periplasm] + proton [periplasm] → N-Hydroxylated Phenacetin Glucuronide [cytosol] + proton [cytosol]. Glucuronate transport in via proton symport N-Hydroxylated Phenacetin Glucuronide, periplasmatic, no gene assigned.
- N-Hydroxylated Phenacetin [cytosol] → N-Hydroxylated Phenacetin [periplasm]. beta-glucuronidase reaction product export N-Hydroxylated Phenacetin, periplasmatic, no gene assigned.
- N-Hydroxylated Phenacetin [extracellular space] ⇌ N-Hydroxylated Phenacetin [periplasm]. N-Hydroxylated Phenacetin diffusion extracellular to periplasm, no gene assigned.
- O2 [periplasm] → O2 [cytosol]. O2 transport in via diffusion, periplasmatic, no gene assigned.
- O2 [extracellular space] ⇌ O2 [periplasm]. O2 diffusion extracellular to periplasm, no gene assigned.
- octadecanoate (n-C18:0) [extracellular space] ⇌ octadecanoate (n-C18:0) [periplasm]. octadecanoate (n-C18:0) diffusion extracellular to periplasm, no gene assigned.
- proton [periplasm] + octadecanoate (n-C18:0) [periplasm] → proton [cytosol] + octadecanoate (n-C18:0) [cytosol]. Octadecanoate transport via proton symport, periplasmatic, no gene assigned.
- O-Desmethylepigalantamine Glucuronide [extracellular space] ⇌ O-Desmethylepigalantamine Glucuronide [periplasm]. O-Desmethylepigalantamine Glucuronide diffusion extracellular to periplasm, no gene assigned.
- proton [periplasm] + O-Desmethylepigalantamine Glucuronide [periplasm] → proton [cytosol] + O-Desmethylepigalantamine Glucuronide [cytosol]. Glucuronate transport in via proton symport O-Desmethylepigalantamine Glucuronide, periplasmatic, no gene assigned.
- O-Desmethylepigalantamine [cytosol] → O-Desmethylepigalantamine [periplasm]. beta-glucuronidase reaction product export O-Desmethylepigalantamine, periplasmatic, no gene assigned.
- O-Desmethylepigalantamine [extracellular space] ⇌ O-Desmethylepigalantamine [periplasm]. O-Desmethylepigalantamine diffusion extracellular to periplasm, no gene assigned.
- O-Desmethylgalantamine Glucuronide [extracellular space] ⇌ O-Desmethylgalantamine Glucuronide [periplasm]. O-Desmethylgalantamine Glucuronide diffusion extracellular to periplasm, no gene assigned.
- proton [periplasm] + O-Desmethylgalantamine Glucuronide [periplasm] → proton [cytosol] + O-Desmethylgalantamine Glucuronide [cytosol]. Glucuronate transport in via proton symport O-Desmethylgalantamine Glucuronide, periplasmatic, no gene assigned.
- O-Desmethylgalantamine [cytosol] → O-Desmethylgalantamine [periplasm]. beta-glucuronidase reaction product export O-Desmethylgalantamine, periplasmatic, no gene assigned.
- O-Desmethylgalantamine [extracellular space] ⇌ O-Desmethylgalantamine [periplasm]. O-Desmethylgalantamine diffusion extracellular to periplasm, no gene assigned.
- Etravarine Monohydroxylated Glucuronide (M7) [extracellular space] ⇌ Etravarine Monohydroxylated Glucuronide (M7) [periplasm]. Etravarine Monohydroxylated Glucuronide (M7) diffusion extracellular to periplasm, no gene assigned.
- proton [periplasm] + Etravarine Monohydroxylated Glucuronide (M7) [periplasm] → proton [cytosol] + Etravarine Monohydroxylated Glucuronide (M7) [cytosol]. Glucuronate transport in via proton symport Etravarine Monohydroxylated Glucuronide (M7), periplasmatic, no gene assigned.
- Etravarine Monohydroxylated (M1, M2, M3) [cytosol] → Etravarine Monohydroxylated (M1, M2, M3) [periplasm]. beta-glucuronidase reaction product export Etravarine Monohydroxylated (M1  M2  M3), periplasmatic, no gene assigned.
- Etravarine Monohydroxylated (M1, M2, M3) [extracellular space] ⇌ Etravarine Monohydroxylated (M1, M2, M3) [periplasm]. Etravarine Monohydroxylated (M1, M2, M3) diffusion extracellular to periplasm, no gene assigned.
- Phenobarbital O-Glucuronide [extracellular space] ⇌ Phenobarbital O-Glucuronide [periplasm]. Phenobarbital O-Glucuronide diffusion extracellular to periplasm, no gene assigned.
- proton [periplasm] + Phenobarbital O-Glucuronide [periplasm] → proton [cytosol] + Phenobarbital O-Glucuronide [cytosol]. Glucuronate transport in via proton symport Phenobarbital O-Glucuronide, periplasmatic, no gene assigned.
- P-Hydroxyphenobarbital [cytosol] → P-Hydroxyphenobarbital [periplasm]. beta-glucuronidase reaction product export P-Hydroxyphenobarbital, periplasmatic, no gene assigned.
- P-Hydroxyphenobarbital [extracellular space] ⇌ P-Hydroxyphenobarbital [periplasm]. P-Hydroxyphenobarbital diffusion extracellular to periplasm, no gene assigned.
- oxalate(2-) [cytosol] → oxalate(2-) [periplasm]. Oxalate secretion by diffusion, periplasmatic, no gene assigned.
- oxalate(2-) [extracellular space] ⇌ oxalate(2-) [periplasm]. oxalate(2-) diffusion extracellular to periplasm, no gene assigned.
- phenylacetate [extracellular space] ⇌ phenylacetate [periplasm]. phenylacetate diffusion extracellular to periplasm, no gene assigned.
- proton [periplasm] + phenylacetate [periplasm] ⇌ proton [cytosol] + phenylacetate [cytosol]. phenylacetate transport in via proton symporter, periplasmatic, no gene assigned.
- Lead [extracellular space] ⇌ Lead [periplasm]. Lead diffusion extracellular to periplasm, no gene assigned.
- ATP [cytosol] + Water [cytosol] + Lead [cytosol] → ADP [cytosol] + proton [cytosol] + Lead [periplasm] + hydrogenphosphate [cytosol]. Lead (Pb+2) ABC transporter, periplasmatic, no gene assigned.
- p-Cresol [extracellular space] ⇌ p-Cresol [periplasm]. p-Cresol diffusion extracellular to periplasm, no gene assigned.
- proton [periplasm] + p-Cresol [periplasm] ⇌ proton [cytosol] + p-Cresol [cytosol]. p-cresol transport via proton symport, periplasmatic, no gene assigned.
- Protoheme [extracellular space] ⇌ Protoheme [periplasm]. Protoheme diffusion extracellular to periplasm, no gene assigned.
- ATP [cytosol] + Water [cytosol] + Protoheme [periplasm] → ADP [cytosol] + proton [cytosol] + Protoheme [cytosol] + hydrogenphosphate [cytosol]. Heme transport via ABC system, periplasmatic, no gene assigned.
- L-phenylalanine [extracellular space] ⇌ L-phenylalanine [periplasm]. L-phenylalanine diffusion extracellular to periplasm, no gene assigned.
- proton [periplasm] + L-phenylalanine [periplasm] → proton [cytosol] + L-phenylalanine [cytosol]. L-phenylalanine transport via proton symport, periplasmatic, no gene assigned.
- L-phenylalanine [periplasm] ⇌ L-phenylalanine [cytosol]. Transport of L-Phenylalanine  via Diffusion, periplasmatic, no gene assigned.
- 3-(3-Hydroxyphenyl)Propionate Glucuronide [extracellular space] ⇌ 3-(3-Hydroxyphenyl)Propionate Glucuronide [periplasm]. 3-(3-Hydroxyphenyl)Propionate Glucuronide diffusion extracellular to periplasm, no gene assigned.
- proton [periplasm] + 3-(3-Hydroxyphenyl)Propionate Glucuronide [periplasm] → proton [cytosol] + 3-(3-Hydroxyphenyl)Propionate Glucuronide [cytosol]. Glucuronate transport in via proton symport 3-(3-Hydroxyphenyl)Propionate Glucuronide, periplasmatic, no gene assigned.
- p-hydroxyphenylpropionic acid [cytosol] → p-hydroxyphenylpropionic acid [periplasm]. beta-glucuronidase reaction product export 3-(3-hydroxyphenyl)propionate, periplasmatic, no gene assigned.
- p-hydroxyphenylpropionic acid [extracellular space] ⇌ p-hydroxyphenylpropionic acid [periplasm]. p-hydroxyphenylpropionic acid diffusion extracellular to periplasm, no gene assigned.
- Phenacetin Glucuronide [extracellular space] ⇌ Phenacetin Glucuronide [periplasm]. Phenacetin Glucuronide diffusion extracellular to periplasm, no gene assigned.
- proton [periplasm] + Phenacetin Glucuronide [periplasm] → proton [cytosol] + Phenacetin Glucuronide [cytosol]. Glucuronate transport in via proton symport Phenacetin Glucuronide, periplasmatic, no gene assigned.
- Pimelate [extracellular space] ⇌ Pimelate [periplasm]. Pimelate diffusion extracellular to periplasm, no gene assigned.
- Pimelate [periplasm] ⇌ Pimelate [cytosol]. pimelate transport via diffusion, reversible, periplasmatic, no gene assigned.
- ATP [cytosol] + Water [cytosol] + hydrogenphosphate [periplasm] → ADP [cytosol] + proton [cytosol] + 2 hydrogenphosphate [cytosol]. phosphate transport via ABC system, periplasmatic, no gene assigned.
- proton [periplasm] + hydrogenphosphate [periplasm] → proton [cytosol] + hydrogenphosphate [cytosol]. PIt6b irreversible, periplasmatic, no gene assigned.
- 3 Sodium [periplasm] + hydrogenphosphate [periplasm] → 3 Sodium [cytosol] + hydrogenphosphate [cytosol]. PIt7ir, periplasmatic, no gene assigned.
- hydrogenphosphate [extracellular space] ⇌ hydrogenphosphate [periplasm]. hydrogenphosphate diffusion extracellular to periplasm, no gene assigned.
- (R)-Pantothenate [extracellular space] ⇌ (R)-Pantothenate [periplasm]. (R)-Pantothenate diffusion extracellular to periplasm, no gene assigned.
- Sodium [periplasm] + (R)-Pantothenate [periplasm] → Sodium [cytosol] + (R)-Pantothenate [cytosol]. Pantothenate sodium symporter, periplasmatic, no gene assigned.
- proton [cytosol] + Propionate [cytosol] ⇌ proton [periplasm] + Propionate [periplasm]. Propionate transport via proton symport reversible, periplasmatic, no gene assigned.
- Propionate [extracellular space] ⇌ Propionate [periplasm]. propionate diffusion extracellular to periplasm, no gene assigned.
- Diphosphate [cytosol] → Diphosphate [periplasm]. Diphosphate exporter, periplasmatic, no gene assigned.
- Diphosphate [extracellular space] ⇌ Diphosphate [periplasm]. Diphosphate diffusion extracellular to periplasm, no gene assigned.
- Phenylpropanoate [extracellular space] ⇌ Phenylpropanoate [periplasm]. Phenylpropanoate diffusion extracellular to periplasm, no gene assigned.
- proton [periplasm] + Phenylpropanoate [periplasm] ⇌ proton [cytosol] + Phenylpropanoate [cytosol]. 3-phenylpropionate transport via proton symport, reversible, periplasmatic, no gene assigned.
- Probenecid Acyl Beta-D-Glucuronide [extracellular space] ⇌ Probenecid Acyl Beta-D-Glucuronide [periplasm]. Probenecid Acyl Beta-D-Glucuronide diffusion extracellular to periplasm, no gene assigned.
- proton [periplasm] + Probenecid Acyl Beta-D-Glucuronide [periplasm] → proton [cytosol] + Probenecid Acyl Beta-D-Glucuronide [cytosol]. Glucuronate transport in via proton symport Probenecid Acyl Beta-D-Glucuronide, periplasmatic, no gene assigned.
- Probenecid [cytosol] → Probenecid [periplasm]. beta-glucuronidase reaction product export Probenecid, periplasmatic, no gene assigned.
- Probenecid [extracellular space] ⇌ Probenecid [periplasm]. Probenecid diffusion extracellular to periplasm, no gene assigned.
- Prontosil Glucuronide [extracellular space] ⇌ Prontosil Glucuronide [periplasm]. Prontosil Glucuronide diffusion extracellular to periplasm, no gene assigned.
- proton [periplasm] + Prontosil Glucuronide [periplasm] → proton [cytosol] + Prontosil Glucuronide [cytosol]. Glucuronate transport in via proton symport Prontosil Glucuronide, periplasmatic, no gene assigned.
- Prontosil [cytosol] → Prontosil [periplasm]. beta-glucuronidase reaction product export Prontosil, periplasmatic, no gene assigned.
- Prontosil [extracellular space] ⇌ Prontosil [periplasm]. Prontosil diffusion extracellular to periplasm, no gene assigned.
- Propranolol Glucuronide [extracellular space] ⇌ Propranolol Glucuronide [periplasm]. Propranolol Glucuronide diffusion extracellular to periplasm, no gene assigned.
- proton [periplasm] + Propranolol Glucuronide [periplasm] → proton [cytosol] + Propranolol Glucuronide [cytosol]. Glucuronate transport in via proton symport Propranolol Glucuronide, periplasmatic, no gene assigned.
- Propranolol [cytosol] → Propranolol [periplasm]. beta-glucuronidase reaction product export Propranolol, periplasmatic, no gene assigned.
- Propranolol [extracellular space] ⇌ Propranolol [periplasm]. Propranolol diffusion extracellular to periplasm, no gene assigned.
- L-proline [extracellular space] ⇌ L-proline [periplasm]. L-proline diffusion extracellular to periplasm, no gene assigned.
- L-proline [periplasm] ⇌ L-proline [cytosol]. Transport of Proline via Pat4, periplasmatic, no gene assigned.
- ATP [cytosol] + Water [cytosol] + L-proline [periplasm] → ADP [cytosol] + proton [cytosol] + hydrogenphosphate [cytosol] + L-proline [cytosol]. L-proline transport via ABC system, periplasmatic, no gene assigned.
- proton [periplasm] + L-proline [periplasm] → proton [cytosol] + L-proline [cytosol]. L proline transport in via proton symport, periplasmatic, no gene assigned.
- Sodium [periplasm] + L-proline [periplasm] → Sodium [cytosol] + L-proline [cytosol]. Na+/Proline-L Symporter, periplasmatic, no gene assigned.
- Paroxetine Mii Glucuronide [extracellular space] ⇌ Paroxetine Mii Glucuronide [periplasm]. Paroxetine Mii Glucuronide diffusion extracellular to periplasm, no gene assigned.
- proton [periplasm] + Paroxetine Mii Glucuronide [periplasm] → proton [cytosol] + Paroxetine Mii Glucuronide [cytosol]. Glucuronate transport in via proton symport Paroxetine Mii Glucuronide, periplasmatic, no gene assigned.
- Paroxetine Mii [cytosol] → Paroxetine Mii [periplasm]. beta-glucuronidase reaction product export Paroxetine Mii, periplasmatic, no gene assigned.
- Paroxetine Mii [extracellular space] ⇌ Paroxetine Mii [periplasm]. Paroxetine Mii diffusion extracellular to periplasm, no gene assigned.
- Paroxetine Mi Glucuronide [extracellular space] ⇌ Paroxetine Mi Glucuronide [periplasm]. Paroxetine Mi Glucuronide diffusion extracellular to periplasm, no gene assigned.
- proton [periplasm] + Paroxetine Mi Glucuronide [periplasm] → proton [cytosol] + Paroxetine Mi Glucuronide [cytosol]. Glucuronate transport in via proton symport Paroxetine Mi Glucuronide, periplasmatic, no gene assigned.
- Paroxetine Mi [cytosol] → Paroxetine Mi [periplasm]. beta-glucuronidase reaction product export Paroxetine Mi, periplasmatic, no gene assigned.
- Paroxetine Mi [extracellular space] ⇌ Paroxetine Mi [periplasm]. Paroxetine Mi diffusion extracellular to periplasm, no gene assigned.
- pitavastatin-glucuronide [extracellular space] ⇌ pitavastatin-glucuronide [periplasm]. pitavastatin-glucuronide diffusion extracellular to periplasm, no gene assigned.
- proton [periplasm] + pitavastatin-glucuronide [periplasm] → proton [cytosol] + pitavastatin-glucuronide [cytosol]. Glucuronate transport in via proton symport pitavastatin-glucuronide, periplasmatic, no gene assigned.
- pitavastatin [cytosol] → pitavastatin [periplasm]. beta-glucuronidase reaction product export pitavastatin, periplasmatic, no gene assigned.
- pitavastatin [extracellular space] ⇌ pitavastatin [periplasm]. pitavastatin diffusion extracellular to periplasm, no gene assigned.
- pravastatin glucuronide [extracellular space] ⇌ pravastatin glucuronide [periplasm]. pravastatin glucuronide diffusion extracellular to periplasm, no gene assigned.
- proton [periplasm] + pravastatin glucuronide [periplasm] → proton [cytosol] + pravastatin glucuronide [cytosol]. Glucuronate transport in via proton symport pravastatin glucuronide, periplasmatic, no gene assigned.
- pravastatin [cytosol] → pravastatin [periplasm]. beta-glucuronidase reaction product export pravastatin, periplasmatic, no gene assigned.
- pravastatin [extracellular space] ⇌ pravastatin [periplasm]. pravastatin diffusion extracellular to periplasm, no gene assigned.
- Pyridoxamine [extracellular space] ⇌ Pyridoxamine [periplasm]. Pyridoxamine diffusion extracellular to periplasm, no gene assigned.
- ATP [cytosol] + Water [cytosol] + Pyridoxamine [periplasm] → ADP [cytosol] + proton [cytosol] + hydrogenphosphate [cytosol] + Pyridoxamine [cytosol]. Pyridoxamine transport via ECF transporter, periplasmatic, no gene assigned.
- Pyridoxine [extracellular space] ⇌ Pyridoxine [periplasm]. Pyridoxine diffusion extracellular to periplasm, no gene assigned.
- ATP [cytosol] + Water [cytosol] + Pyridoxine [periplasm] → ADP [cytosol] + proton [cytosol] + hydrogenphosphate [cytosol] + Pyridoxine [cytosol]. Pyridoxine transport via ECF transporter, periplasmatic, no gene assigned.
- Pyridoxal [extracellular space] ⇌ Pyridoxal [periplasm]. Pyridoxal diffusion extracellular to periplasm, no gene assigned.
- ATP [cytosol] + Water [cytosol] + Pyridoxal [periplasm] → ADP [cytosol] + proton [cytosol] + hydrogenphosphate [cytosol] + Pyridoxal [cytosol]. Pyridoxal transport via ECF transporter, periplasmatic, no gene assigned.
- Lactam N-Glucuronide Of R406 [extracellular space] ⇌ Lactam N-Glucuronide Of R406 [periplasm]. Lactam N-Glucuronide Of R406 diffusion extracellular to periplasm, no gene assigned.
- proton [periplasm] + Lactam N-Glucuronide Of R406 [periplasm] → proton [cytosol] + Lactam N-Glucuronide Of R406 [cytosol]. Glucuronate transport in via proton symport Lactam N-Glucuronide Of R406, periplasmatic, no gene assigned.
- R406 [cytosol] → R406 [periplasm]. beta-glucuronidase reaction product export R406, periplasmatic, no gene assigned.
- R406 [extracellular space] ⇌ R406 [periplasm]. R406 diffusion extracellular to periplasm, no gene assigned.
- Glucuronide R529 [extracellular space] ⇌ Glucuronide R529 [periplasm]. Glucuronide R529 diffusion extracellular to periplasm, no gene assigned.
- proton [periplasm] + Glucuronide R529 [periplasm] → proton [cytosol] + Glucuronide R529 [cytosol]. Glucuronate transport in via proton symport Glucuronide R529, periplasmatic, no gene assigned.
- R529 [cytosol] → R529 [periplasm]. beta-glucuronidase reaction product export R529, periplasmatic, no gene assigned.
- R529 [extracellular space] ⇌ R529 [periplasm]. R529 diffusion extracellular to periplasm, no gene assigned.
- R788 (Fostamatinib) [extracellular space] ⇌ R788 (Fostamatinib) [periplasm]. R788 (Fostamatinib) diffusion extracellular to periplasm, no gene assigned.
- regorafenib-N-ß-glucuronide [extracellular space] ⇌ regorafenib-N-ß-glucuronide [periplasm]. regorafenib-N-?î?Ö-glucuronide diffusion extracellular to periplasm, no gene assigned.
- proton [periplasm] + regorafenib-N-ß-glucuronide [periplasm] → proton [cytosol] + regorafenib-N-ß-glucuronide [cytosol]. Glucuronate transport in via proton symport regorafenib-glucuronide, periplasmatic, no gene assigned.
- Regorafenib [cytosol] → Regorafenib [periplasm]. beta-glucuronidase reaction product export regorafenib, periplasmatic, no gene assigned.
- Regorafenib [extracellular space] ⇌ Regorafenib [periplasm]. Regorafenib diffusion extracellular to periplasm, no gene assigned.
- Repaglinide Acyl-Beta-D-Glucuronide [extracellular space] ⇌ Repaglinide Acyl-Beta-D-Glucuronide [periplasm]. Repaglinide Acyl-Beta-D-Glucuronide diffusion extracellular to periplasm, no gene assigned.
- proton [periplasm] + Repaglinide Acyl-Beta-D-Glucuronide [periplasm] → proton [cytosol] + Repaglinide Acyl-Beta-D-Glucuronide [cytosol]. Glucuronate transport in via proton symport Repaglinide Acyl-Beta-D-Glucuronide, periplasmatic, no gene assigned.
- Repaglinide [cytosol] → Repaglinide [periplasm]. beta-glucuronidase reaction product export Repaglinide, periplasmatic, no gene assigned.
- Repaglinide [extracellular space] ⇌ Repaglinide [periplasm]. Repaglinide diffusion extracellular to periplasm, no gene assigned.
- Riboflavin [extracellular space] ⇌ Riboflavin [periplasm]. Riboflavin diffusion extracellular to periplasm, no gene assigned.
- proton [periplasm] + Riboflavin [periplasm] ⇌ proton [cytosol] + Riboflavin [cytosol]. riboflavin transport in via proton symport reversible, periplasmatic, no gene assigned.
- D-ribose [extracellular space] ⇌ D-ribose [periplasm]. D-ribose diffusion extracellular to periplasm, no gene assigned.
- ATP [cytosol] + Water [cytosol] + D-ribose [periplasm] → ADP [cytosol] + proton [cytosol] + hydrogenphosphate [cytosol] + D-ribose [cytosol]. D-ribose transport via ABC system, periplasmatic (EC 3.6.3.17), no gene assigned.
- ATP [cytosol] + Water [cytosol] + D-ribose [cytosol] → ADP [cytosol] + proton [cytosol] + hydrogenphosphate [cytosol] + D-ribose [periplasm]. D-ribose transport out via ABC system, periplasmatic, no gene assigned.
- L-Rhamnose [extracellular space] ⇌ L-Rhamnose [periplasm]. L-Rhamnose diffusion extracellular to periplasm, no gene assigned.
- proton [periplasm] + L-Rhamnose [periplasm] ⇌ proton [cytosol] + L-Rhamnose [cytosol]. L-rhamnose transport via proton symport, periplasmatic, no gene assigned.
- SKF 104557 Carbamyl Glucuronide [extracellular space] ⇌ SKF 104557 Carbamyl Glucuronide [periplasm]. SKF 104557 Carbamyl Glucuronide diffusion extracellular to periplasm, no gene assigned.
- proton [periplasm] + SKF 104557 Carbamyl Glucuronide [periplasm] → proton [cytosol] + SKF 104557 Carbamyl Glucuronide [cytosol]. Glucuronate transport in via proton symport SKF 104557 Carbamyl Glucuronide, periplasmatic, no gene assigned.
- SKF 104557 (N-Despropyl Ropinirole) [cytosol] → SKF 104557 (N-Despropyl Ropinirole) [periplasm]. beta-glucuronidase reaction product export SKF 104557  (N-Despropyl Ropinirole), periplasmatic, no gene assigned.
- SKF 104557 (N-Despropyl Ropinirole) [extracellular space] ⇌ SKF 104557 (N-Despropyl Ropinirole) [periplasm]. SKF 104557  (N-Despropyl Ropinirole) diffusion extracellular to periplasm, no gene assigned.
- SKF 96990 Glucuronide [extracellular space] ⇌ SKF 96990 Glucuronide [periplasm]. SKF 96990 Glucuronide diffusion extracellular to periplasm, no gene assigned.
- proton [periplasm] + SKF 96990 Glucuronide [periplasm] → proton [cytosol] + SKF 96990 Glucuronide [cytosol]. Glucuronate transport in via proton symport SKF 96990 Glucuronide, periplasmatic, no gene assigned.
- SKF 96990 [cytosol] → SKF 96990 [periplasm]. beta-glucuronidase reaction product export SKF 96990, periplasmatic, no gene assigned.
- SKF 96990 [extracellular space] ⇌ SKF 96990 [periplasm]. SKF 96990 diffusion extracellular to periplasm, no gene assigned.
- SKF 89124 Glucuronide [extracellular space] ⇌ SKF 89124 Glucuronide [periplasm]. SKF 89124 Glucuronide diffusion extracellular to periplasm, no gene assigned.
- proton [periplasm] + SKF 89124 Glucuronide [periplasm] → proton [cytosol] + SKF 89124 Glucuronide [cytosol]. Glucuronate transport in via proton symport SKF 89124 Glucuronide, periplasmatic, no gene assigned.
- Hydroxy Ropinirole [cytosol] → Hydroxy Ropinirole [periplasm]. beta-glucuronidase reaction product export Hydroxy Ropinirole, periplasmatic, no gene assigned.
- Hydroxy Ropinirole [extracellular space] ⇌ Hydroxy Ropinirole [periplasm]. Hydroxy Ropinirole diffusion extracellular to periplasm, no gene assigned.
- rosuvastatin-glucuronide [extracellular space] ⇌ rosuvastatin-glucuronide [periplasm]. rosuvastatin-glucuronide diffusion extracellular to periplasm, no gene assigned.
- proton [periplasm] + rosuvastatin-glucuronide [periplasm] → proton [cytosol] + rosuvastatin-glucuronide [cytosol]. Glucuronate transport in via proton symport rosuvastatin-glucuronide, periplasmatic, no gene assigned.
- rosuvastatin [cytosol] → rosuvastatin [periplasm]. beta-glucuronidase reaction product export rosuvastatin, periplasmatic, no gene assigned.
- rosuvastatin [extracellular space] ⇌ rosuvastatin [periplasm]. rosuvastatin diffusion extracellular to periplasm, no gene assigned.
- R-6-Hydroxywarfarin Glucuronate [extracellular space] ⇌ R-6-Hydroxywarfarin Glucuronate [periplasm]. R-6-Hydroxywarfarin Glucuronate diffusion extracellular to periplasm, no gene assigned.
- R-6-Hydroxywarfarin Glucuronate [periplasm] + proton [periplasm] → R-6-Hydroxywarfarin Glucuronate [cytosol] + proton [cytosol]. Glucuronate transport in via proton symport R-6-Hydroxywarfarin Glucuronate, periplasmatic, no gene assigned.
- R-6-Hydroxywarfarin [cytosol] → R-6-Hydroxywarfarin [periplasm]. beta-glucuronidase reaction product export R-6-Hydroxywarfarin, periplasmatic, no gene assigned.
- R-6-Hydroxywarfarin [extracellular space] ⇌ R-6-Hydroxywarfarin [periplasm]. R-6-Hydroxywarfarin diffusion extracellular to periplasm, no gene assigned.
- R-7-Hydroxy Warfarin Glucuronate [extracellular space] ⇌ R-7-Hydroxy Warfarin Glucuronate [periplasm]. R-7-Hydroxy Warfarin Glucuronate diffusion extracellular to periplasm, no gene assigned.
- R-7-Hydroxy Warfarin Glucuronate [periplasm] + proton [periplasm] → R-7-Hydroxy Warfarin Glucuronate [cytosol] + proton [cytosol]. Glucuronate transport in via proton symport R-7-Hydroxy Warfarin Glucuronate, periplasmatic, no gene assigned.
- R-7-Hydroxywarfarin [cytosol] → R-7-Hydroxywarfarin [periplasm]. beta-glucuronidase reaction product export R-7-Hydroxywarfarin, periplasmatic, no gene assigned.
- R-7-Hydroxywarfarin [extracellular space] ⇌ R-7-Hydroxywarfarin [periplasm]. R-7-Hydroxywarfarin diffusion extracellular to periplasm, no gene assigned.
- R-8-Hydroxywarfarin Glucuronate [extracellular space] ⇌ R-8-Hydroxywarfarin Glucuronate [periplasm]. R-8-Hydroxywarfarin Glucuronate diffusion extracellular to periplasm, no gene assigned.
- R-8-Hydroxywarfarin Glucuronate [periplasm] + proton [periplasm] → R-8-Hydroxywarfarin Glucuronate [cytosol] + proton [cytosol]. Glucuronate transport in via proton symport R-8-Hydroxywarfarin Glucuronate, periplasmatic, no gene assigned.
- R-8-Hydroxywarfarin [cytosol] → R-8-Hydroxywarfarin [periplasm]. beta-glucuronidase reaction product export R-8-Hydroxywarfarin, periplasmatic, no gene assigned.
- R-8-Hydroxywarfarin [extracellular space] ⇌ R-8-Hydroxywarfarin [periplasm]. R-8-Hydroxywarfarin diffusion extracellular to periplasm, no gene assigned.
- Salicin [extracellular space] ⇌ Salicin [periplasm]. Salicin diffusion extracellular to periplasm, no gene assigned.
- Phosphoenolpyruvate [cytosol] + Salicin [periplasm] → Pyruvate [cytosol] + Salicin 6-phosphate [cytosol]. salicin transport via PEP:Pyr PTS, periplasmatic, no gene assigned.
- D-glucitol [extracellular space] ⇌ D-glucitol [periplasm]. D-glucitol diffusion extracellular to periplasm, no gene assigned.
- Phosphoenolpyruvate [cytosol] + D-glucitol [periplasm] → Pyruvate [cytosol] + D-Sorbitol 6-phosphate [cytosol]. D sorbitol transport via PEPPyr PTS, periplasmatic, no gene assigned.
- Sb-611855 (Intermediate Of M3) [cytosol] → Sb-611855 (Intermediate Of M3) [periplasm]. beta-glucuronidase reaction product export Sb-611855 (Intermediate Of M3), periplasmatic, no gene assigned.
- Sb-611855 (Intermediate Of M3) [extracellular space] ⇌ Sb-611855 (Intermediate Of M3) [periplasm]. Sb-611855 (Intermediate Of M3) diffusion extracellular to periplasm, no gene assigned.
- Sb_Y (Intermediate Of M4) [cytosol] → Sb_Y (Intermediate Of M4) [periplasm]. beta-glucuronidase reaction product export Sb_Y (Intermediate Of M4), periplasmatic, no gene assigned.
- Sb_Y (Intermediate Of M4) [extracellular space] ⇌ Sb_Y (Intermediate Of M4) [periplasm]. Sb_Y (Intermediate Of M4) diffusion extracellular to periplasm, no gene assigned.
- SCH 488128 [extracellular space] ⇌ SCH 488128 [periplasm]. SCH 488128 diffusion extracellular to periplasm, no gene assigned.
- proton [periplasm] + SCH 488128 [periplasm] → proton [cytosol] + SCH 488128 [cytosol]. Glucuronate transport in via proton symport SCH 488128, periplasmatic, no gene assigned.
- SCH 57871 Glucuronide [extracellular space] ⇌ SCH 57871 Glucuronide [periplasm]. SCH 57871 Glucuronide diffusion extracellular to periplasm, no gene assigned.

Subsystem: Transport, periplasmatic